Squalene and cholesterol synthesis in Clostridium clostridioforme 90A8
Subsystem of AGORA2 Clostridium clostridioforme 90A8, a genome-scale metabolic model of Clostridium clostridioforme 90A8, version 2.01. It holds 3 reactions and 8 genes.

1. (2E,6E)-farnesyl-diphosphate diphosphate-lyase(alpha-farnesene-forming) (FDPDPL)
   Farnesyl diphosphate ⇌ alpha-Farnesene + Diphosphate  (cytosol)
   Genes: WP_002586760.1 or HMPREF1090_RS11740

2. Isopentenyl-Diphosphate D-Isomerase (IPDDI), EC 5.3.3.2
   Isopentenyl diphosphate ⇌ Dimethylallyl diphosphate  (cytosol)
   Genes: WP_002595254.1 or HMPREF1090_RS20785
   Rhea 23287; KEGG R01123; MetaNetX MNXR100796

3. Mevalonate Kinase (ATP) Cytosol (MEVK1c)
   ATP + (R)-mevalonate → (R)-5-phosphonatomevalonate(3-) + ADP + H+  (cytosol)
   Genes: HMPREF1090_RS26095 or WP_002595485.1 or HMPREF1090_RS01140 or HMPREF1090_RS22805
   MetaNetX MNXR3507